Lactobacillus sp. UMNPBX14 (Tjmoutinho/Lactobacillus): Streptomycin biosynthesis
Organism: Lactobacillus sp. UMNPBX14
5 reactions and 6 genes.
The model file names no subsystems; reactions are grouped by the subsystem or pathway that their identifiers have in BiGG, VMH, KEGG or MetaCyc, so a group may be only a fragment of its pathway.

reaction | equation | compartment | EC | gene rule | PMID
dTTP:alpha-D-glucose-1-phosphate thymidylyltransferase | Glucose-1-phosphate + TTP ⇌ PPi + dTDPglucose | cytosol | 2.7.7.24 | 2042033_._3_._peg_._1326 | -
dTDPglucose 4,6-hydro-lyase | dTDPglucose → H2O + dTDP-4-oxo-6-deoxy-D-glucose | cytosol | 4.2.1.46 | 2042033_._3_._peg_._1327 | -
dTDP-4-dehydro-6-deoxy-D-glucose 3,5-epimerase | dTDP-4-oxo-6-deoxy-D-glucose ⇌ dTDP-4-oxo-L-rhamnose | cytosol | 5.1.3.13 | 2042033_._3_._peg_._1325 | -
dTDP-6-deoxy-L-mannose:NADP+ 4-oxidoreductase | NADP + dTDP-rhamnose ⇌ NADPH + H+ + dTDP-4-oxo-L-rhamnose | cytosol | 1.1.1.133 | 2042033_._3_._peg_._1324 or 2042033_._3_._peg_._1324 | -
ATP:streptomycin 6-phosphotransferase | ATP + Streptomycin ⇌ ADP + Streptomycin 6-phosphate | cytosol | 2.7.1.72 | 2042033_._3_._peg_._1868 or 2042033_._3_._peg_._1869 | -